Transport, Outer Membrane in an organism or community that the file does not name
Subsystem of NL_bin_6_pep (JianfengLiu1/Biohydrogen_GEMs_iMeta), a genome-scale metabolic model of an organism or community that the file does not name. It holds 5 reactions and 2 genes.
The model file names no subsystems; reactions are grouped by the subsystem or pathway that their identifiers have in BiGG, VMH, KEGG or MetaCyc, so a group may be only a fragment of its pathway.

1. Chloramphenicol transport via TolC system
   Chloramphenicol [periplasm] + H+ [periplasm] -> Chloramphenicol [extracellular space] + H+ [cytosol]
   Genes: NL_bin_6_GM000808 and NL_bin_6_GM000894
   MetaNetX MNXR96809

2. Co transport via diffusion (extracellular to periplasm)
   Carbon monoxide [extracellular space] <-> Carbon monoxide [periplasm]
   Genes: none (spontaneous)
   MetaNetX MNXR96863

3. Tetracycline transport via TolC system
   H+ [periplasm] + Tetracycline [periplasm] -> H+ [cytosol] + Tetracycline [extracellular space]
   Genes: NL_bin_6_GM000808 and NL_bin_6_GM000894
   MetaNetX MNXR104977

Boundary reactions, extracellular space, both ways: 2,5-diketo-D-gluconate; M-Xylene.